Pantothenate and CoA biosynthesis in Streptococcus dysgalactiae subsp. equisimilis AC-2713
Subsystem of Path2Models BMID000000142589, a genome-scale metabolic model of Streptococcus dysgalactiae subsp. equisimilis AC-2713. It holds 12 reactions and 9 genes.
The model assigns no subsystems; reactions are grouped by the KEGG pathway of their KEGG reaction, so a group may be only a fragment of its pathway. Arrows are two-way because the pipeline did not curate directions.

1. L-Valine:2-oxoglutarate aminotransferase (MNXR32586_i), EC 2.6.1.42, 2.6.1.6
   3-methyl-2-oxobutanoate + L-glutamate <-> L-valine zwitterion + 2-oxoglutarate  (intracellular)
   Genes: SDSE_1144 or SDSE_1930

2. ATP:dephospho-CoA 3'-phosphotransferase (MNXR1772_i), EC 2.7.1.24
   H(+) + CoA + ADP <-> ATP + 3'-dephospho-CoA(2-)  (intracellular)
   Genes: SDSE_0560

3. ATP:pantetheine-4'-phosphate adenylyltransferase (MNXR4514_i), EC 2.7.7.3
   H(+) + ATP + D-pantetheine 4'-phosphate <-> diphosphate(3-) + 3'-dephospho-CoA(2-)  (intracellular)
   Genes: SDSE_1643

4. Dephospho-CoA nucleotidohydrolase (MNXR1773_i), EC 3.6.1.9
   H2O + 3'-dephospho-CoA(2-) <-> 2 H(+) + AMP + D-pantetheine 4'-phosphate  (intracellular)
   Genes: SDSE_1643

5. ATP:pantothenate 4'-phosphotransferase (MNXR5843_i), EC 2.7.1.33, 2.7.1.34
   H(+) + D-pantetheine 4'-phosphate + ADP <-> pantetheine + ATP  (intracellular)
   Genes: SDSE_1085

6. N-[(R)-4'-Phosphopantothenoyl]-L-cysteine carboxy-lyase (MNXR4382_i), EC 4.1.1.36
   H(+) + N-[(R)-4-phosphonatopantothenoyl]-L-cysteinate <-> CO(2) + D-pantetheine 4'-phosphate  (intracellular)
   Genes: SDSE_1073

7. (R)-4'-Phosphopantothenate:L-cysteine ligase (MNXR4401_i), EC 6.3.2.5
   H(+) + diphosphate(3-) + AMP + N-[(R)-4-phosphonatopantothenoyl]-L-cysteinate <-> ATP + (R)-4'-phosphopantothenate + L-cysteine zwitterion  (intracellular)
   Genes: SDSE_1072

8. (R)-4'-Phosphopantothenate:L-cysteine ligase (MNXR4400_i), EC 6.3.2.5
   (R)-4'-phosphopantothenate + L-cysteine zwitterion + CTP(3-) <-> H(+) + diphosphate(3-) + CMP + N-[(R)-4-phosphonatopantothenoyl]-L-cysteinate  (intracellular)
   Genes: SDSE_1072

9. ATP:pantothenate 4'-phosphotransferase (MNXR15661_i), EC 2.7.1.33
   H(+) + N-[(R)-4-phosphonatopantothenoyl]-L-cysteinate + ADP <-> ATP + N-[(R)-pantothenoyl]-L-cysteinate  (intracellular)
   Genes: SDSE_1085

10. ATP:pantothenate 4'-phosphotransferase (MNXR4362_i), EC 2.7.1.33
   H(+) + (R)-4'-phosphopantothenate + ADP <-> ATP + (R)-pantothenate  (intracellular)
   Genes: SDSE_1085

11. CoA:apo-[acyl-carrier-protein] pantetheinephosphotransferase (MNXR35618_i), EC 2.7.8.-, 2.7.8.7
   CoA + apo-[acyl-carrier protein] <-> adenosine 3',5'-bisphosphate + holo-[acyl-carrier protein]  (intracellular)
   Genes: SDSE_1948

12. (R)-Pantoate:NADP+ 2-oxidoreductase (MNXR1788_i), EC 1.1.1.169
   H(+) + NADPH + 2-dehydropantoate <-> NADP(+) + (R)-pantoate  (intracellular)
   Genes: SDSE_0850

Genes: SDSE_1144, SDSE_1930, SDSE_0560, SDSE_1948, SDSE_1085, SDSE_1073, SDSE_1072, SDSE_0850, SDSE_1643